Isoquinoline alkaloid biosynthesis in Deferribacter desulfuricans (strain DSM 14783 / JCM 11476 / NBRC 101012 / SSM1)
Subsystem of Path2Models BMID000000142019, a genome-scale metabolic model of Deferribacter desulfuricans (strain DSM 14783 / JCM 11476 / NBRC 101012 / SSM1). It holds 2 reactions and 1 gene.
The model assigns no subsystems; reactions are grouped by the KEGG pathway of their KEGG reaction, so a group may be only a fragment of its pathway. Arrows are two-way because the pipeline did not curate directions.

- 2-oxoglutarate + L-tyrosine zwitterion <=> 3-(4-hydroxyphenyl)pyruvate + L-glutamate in the intracellular. L-tyrosine:2-oxoglutarate aminotransferase (EC 2.6.1.1, 2.6.1.5, 2.6.1.57, 2.6.1.9), encoded by DEFDS_2101.
- H(+) + H2O + dioxygen + L-tyrosine zwitterion <=> H(+) + NH4(+) + 3-(4-hydroxyphenyl)pyruvate + hydrogen peroxide in the intracellular. L-Tyrosine:oxygen oxidoreductase (deaminating) (EC 1.4.3.2), encoded by DEFDS_2101.